EMBL GEMs Clostridium paraputrificum AGR2156: Fatty Acid Metabolism
Organism: Clostridium paraputrificum AGR2156
3 reactions.
The model file names no subsystems; reactions are grouped by the subsystem or pathway that their identifiers have in BiGG, VMH, KEGG or MetaCyc, so a group may be only a fragment of its pathway.

1. Fatty acid oxidation (tetradecanoate)
   ATP + 7 Coenzyme A + 6 Flavin adenine dinucleotide oxidized + 6 H2O + 6 Nicotinamide adenine dinucleotide + Tetradecanoate (n-C14:0) -> 7 Acetyl-CoA + AMP + 6 Flavin adenine dinucleotide reduced + 6 H+ + 6 Nicotinamide adenine dinucleotide - reduced + Diphosphate  (cytosol)

2. FAO10
   ATP + 9 Coenzyme A + 7 Flavin adenine dinucleotide oxidized + 8 H2O + 8 Nicotinamide adenine dinucleotide + Octadecenoate (n-C18:1) -> 9 Acetyl-CoA + AMP + 7 Flavin adenine dinucleotide reduced + 8 H+ + 8 Nicotinamide adenine dinucleotide - reduced + Diphosphate  (cytosol)

3. Fatty acid oxidation (octadecanoate)
   ATP + 9 Coenzyme A + 8 Flavin adenine dinucleotide oxidized + 8 H2O + 8 Nicotinamide adenine dinucleotide + Octadecanoate (n-C18:0) -> 9 Acetyl-CoA + AMP + 8 Flavin adenine dinucleotide reduced + 8 H+ + 8 Nicotinamide adenine dinucleotide - reduced + Diphosphate  (cytosol)